lane122s000599_bin.1.p (franciscozorrilla/soil_auxo): Cysteine Metabolism
Organism: an organism or community that the file does not name
9 reactions and 7 genes.
The model file names no subsystems; reactions are grouped by the subsystem or pathway that their identifiers have in BiGG, VMH, KEGG or MetaCyc, so a group may be only a fragment of its pathway.

reaction | equation | compartment | EC | gene rule | PMID
3-sulfino-alanine transaminase (irreversible) | 3-Sulfino-L-alanine + 2-Oxoglutarate + H+ <-> 3-Sulfinopyruvate + L-Glutamate | cytosol | 2.6.1.1 | NODE_67_length_6925_cov_2_256717_4 | -
Alanyl aminopeptidase (cys-gly) | Cys Gly + H2O -> L-Cysteine + Glycine | cytosol | 3.4.11.1, 3.4.11.2, 3.4.11.23, 3.4.13.-, 3.4.13.18 | - | -
Cysteine transaminase | 2-Oxoglutarate + L-Cysteine -> L-Glutamate + Mercaptopyruvate | cytosol | 2.6.1.1, 2.6.1.3 | NODE_67_length_6925_cov_2_256717_4 | -
ASPA2 | 3-Sulfino-L-alanine + 2-Oxoglutarate + H+ -> 3-Sulfinopyruvate + L-Glutamate | cytosol | - | - | -
Phosphoadenylyl-sulfate reductase (thioredoxin) | 3'-Phosphoadenylyl sulfate + Reduced thioredoxin -> 2 H+ + Adenosine 3',5'-bisphosphate + Sulfite + Oxidized thioredoxin | cytosol | 1.8.4.8 | NODE_249_length_1019_cov_0_678344_2 or NODE_79_length_6291_cov_2_206469_3 | -
Sulfate adenyltransferase | ATP + GTP + H2O + Sulfate -> Adenosine 5'-phosphosulfate + GDP + Phosphate + Diphosphate | cytosol | 2.7.7.4 | NODE_110_length_4153_cov_2_208783_4 or NODE_64_length_7026_cov_2_012520_6 | -
S-sulfo-L-cysteine sulfite lyase | 2 Reduced glutathione + S-Sulfo-L-cysteine -> L-Cysteine + Oxidized glutathione + H+ + Sulfite | cytosol | - | - | -
Serine O-acetyltransferase | Acetyl-CoA + L-Serine <-> O-Acetyl-L-serine + CoA | cytosol | 2.3.1.30 | NODE_53_length_7925_cov_1_915138_6 | -
Cysteine synthase | O-Acetyl-L-serine + Hydrogen sulfide -> Acetate + L-Cysteine + H+ | cytosol | 2.5.1.47, 2.5.1.65 | NODE_12_length_16395_cov_2_161539_10 | -

Genes: NODE_67_length_6925_cov_2_256717_4, NODE_12_length_16395_cov_2_161539_10, NODE_249_length_1019_cov_0_678344_2, NODE_79_length_6291_cov_2_206469_3, NODE_110_length_4153_cov_2_208783_4, NODE_64_length_7026_cov_2_012520_6, NODE_53_length_7925_cov_1_915138_6